A KEGG organism pathway
Organism: Aliarcobacter butzleri ED-1 (Prokaryotes > Bacteria > Campylobacterota > Aliarcobacter)
Projected from a reference pathway through KEGG orthologs, so not all of it need apply to this organism.

Reaction sequence 1
Step 1: Acetyl-[acyl-carrier protein] + Malonyl-[acyl-carrier protein] => Acetoacetyl-[acp]. Acetyl-[acyl-carrier protein] + Malonyl-[acyl-carrier protein] <=> Acetoacetyl-[acp] + CO2 + Acyl-carrier protein (R04355, EC 2.3.1.179). Catalysed by 3-oxoacyl-[acyl-carrier-protein] synthase II: ABED_1863.
Step 2: Acetoacetyl-[acp] <=> (3R)-3-Hydroxybutanoyl-[acyl-carrier protein]. (3R)-3-Hydroxybutanoyl-[acyl-carrier protein] + NADP+ <=> Acetoacetyl-[acp] + NADPH + H+ (R04533, EC 1.1.1.100). Catalysed by 3-oxoacyl-[acyl-carrier protein] reductase: ABED_1865.
Step 3: (3R)-3-Hydroxybutanoyl-[acyl-carrier protein] <=> But-2-enoyl-[acyl-carrier protein]. (3R)-3-Hydroxybutanoyl-[acyl-carrier protein] <=> But-2-enoyl-[acyl-carrier protein] + H2O (R04428, EC 4.2.1.59). Catalysed by 3-hydroxyacyl-[acyl-carrier-protein] dehydratase: ABED_2026.
Step 4: But-2-enoyl-[acyl-carrier protein] <=> Butyryl-[acp]. Butyryl-[acp] + NAD+ <=> But-2-enoyl-[acyl-carrier protein] + NADH + H+ (R04429, EC 1.3.1.9). Catalysed by enoyl-[acyl-carrier protein] reductase I: ABED_1930. Alternatively: Butyryl-[acp] + NADP+ <=> But-2-enoyl-[acyl-carrier protein] + NADPH + H+ (R04430, EC 1.3.1.10). Catalysed by enoyl-[acyl-carrier protein] reductase I: ABED_1930.
Step 5: Butyryl-[acp] + Malonyl-[acyl-carrier protein] => 3-Oxohexanoyl-[acp]. Butyryl-[acp] + Malonyl-[acyl-carrier protein] <=> 3-Oxohexanoyl-[acp] + CO2 + Acyl-carrier protein (R04952, EC 2.3.1.179). Catalysed by 3-oxoacyl-[acyl-carrier-protein] synthase II: ABED_1863.
Step 6: 3-Oxohexanoyl-[acp] <=> (3R)-3-Hydroxyhexanoyl-[acyl-carrier protein]. (3R)-3-Hydroxyhexanoyl-[acyl-carrier protein] + NADP+ <=> 3-Oxohexanoyl-[acp] + NADPH + H+ (R04953, EC 1.1.1.100). Catalysed by 3-oxoacyl-[acyl-carrier protein] reductase: ABED_1865.
Step 7: (3R)-3-Hydroxyhexanoyl-[acyl-carrier protein] <=> trans-Hex-2-enoyl-[acp]. (3R)-3-Hydroxyhexanoyl-[acyl-carrier protein] <=> trans-Hex-2-enoyl-[acp] + H2O (R04954, EC 4.2.1.59). Catalysed by 3-hydroxyacyl-[acyl-carrier-protein] dehydratase: ABED_2026.
Step 8: trans-Hex-2-enoyl-[acp] <=> Hexanoyl-[acp]. Hexanoyl-[acp] + NAD+ <=> trans-Hex-2-enoyl-[acp] + NADH + H+ (R04955, EC 1.3.1.9). Catalysed by enoyl-[acyl-carrier protein] reductase I: ABED_1930. Alternatively: Hexanoyl-[acp] + NADP+ <=> trans-Hex-2-enoyl-[acp] + NADPH + H+ (R04956, EC 1.3.1.10). Catalysed by enoyl-[acyl-carrier protein] reductase I: ABED_1930.
Step 9: Hexanoyl-[acp] + Malonyl-[acyl-carrier protein] => 3-Oxooctanoyl-[acp]. Hexanoyl-[acp] + Malonyl-[acyl-carrier protein] <=> 3-Oxooctanoyl-[acp] + CO2 + Acyl-carrier protein (R04957, EC 2.3.1.179). Catalysed by 3-oxoacyl-[acyl-carrier-protein] synthase II: ABED_1863.
Step 10: 3-Oxooctanoyl-[acp] <=> (3R)-3-Hydroxyoctanoyl-[acyl-carrier protein]. (3R)-3-Hydroxyoctanoyl-[acyl-carrier protein] + NADP+ <=> 3-Oxooctanoyl-[acp] + NADPH + H+ (R04536, EC 1.1.1.100). Catalysed by 3-oxoacyl-[acyl-carrier protein] reductase: ABED_1865.
Step 11: (3R)-3-Hydroxyoctanoyl-[acyl-carrier protein] <=> trans-Oct-2-enoyl-[acp]. (3R)-3-Hydroxyoctanoyl-[acyl-carrier protein] <=> trans-Oct-2-enoyl-[acp] + H2O (R04537, EC 4.2.1.59). Catalysed by 3-hydroxyacyl-[acyl-carrier-protein] dehydratase: ABED_2026.
Step 12: trans-Oct-2-enoyl-[acp] <=> Octanoyl-[acp]. Octanoyl-[acp] + NAD+ <=> trans-Oct-2-enoyl-[acp] + NADH + H+ (R04958, EC 1.3.1.9). Catalysed by enoyl-[acyl-carrier protein] reductase I: ABED_1930. Alternatively: Octanoyl-[acp] + NADP+ <=> trans-Oct-2-enoyl-[acp] + NADPH + H+ (R04959, EC 1.3.1.10). Catalysed by enoyl-[acyl-carrier protein] reductase I: ABED_1930.
Step 13: Octanoyl-[acp] + Malonyl-[acyl-carrier protein] => 3-Oxodecanoyl-[acp]. Octanoyl-[acp] + Malonyl-[acyl-carrier protein] <=> 3-Oxodecanoyl-[acp] + CO2 + Acyl-carrier protein (R04960, EC 2.3.1.179). Catalysed by 3-oxoacyl-[acyl-carrier-protein] synthase II: ABED_1863.
Step 14: 3-Oxodecanoyl-[acp] <=> (3R)-3-Hydroxydecanoyl-[acyl-carrier protein]. (3R)-3-Hydroxydecanoyl-[acyl-carrier protein] + NADP+ <=> 3-Oxodecanoyl-[acp] + NADPH (R04534, EC 1.1.1.100). Catalysed by 3-oxoacyl-[acyl-carrier protein] reductase: ABED_1865.
Step 15: (3R)-3-Hydroxydecanoyl-[acyl-carrier protein] <=> trans-Dec-2-enoyl-[acp]. (3R)-3-Hydroxydecanoyl-[acyl-carrier protein] <=> trans-Dec-2-enoyl-[acp] + H2O (R04535, EC 4.2.1.59). Catalysed by 3-hydroxyacyl-[acyl-carrier-protein] dehydratase: ABED_2026.
Step 16: trans-Dec-2-enoyl-[acp] <=> Decanoyl-[acp]. Decanoyl-[acp] + NAD+ <=> trans-Dec-2-enoyl-[acp] + NADH + H+ (R04961, EC 1.3.1.9). Catalysed by enoyl-[acyl-carrier protein] reductase I: ABED_1930. Alternatively: Decanoyl-[acp] + NADP+ <=> trans-Dec-2-enoyl-[acp] + NADPH + H+ (R04962, EC 1.3.1.10). Catalysed by enoyl-[acyl-carrier protein] reductase I: ABED_1930.
Step 17: Decanoyl-[acp] + Malonyl-[acyl-carrier protein] => 3-Oxododecanoyl-[acp]. Decanoyl-[acp] + Malonyl-[acyl-carrier protein] <=> 3-Oxododecanoyl-[acp] + CO2 + Acyl-carrier protein (R04963, EC 2.3.1.179). Catalysed by 3-oxoacyl-[acyl-carrier-protein] synthase II: ABED_1863.
Step 18: 3-Oxododecanoyl-[acp] <=> (3R)-3-Hydroxydodecanoyl-[acyl-carrier protein]. (3R)-3-Hydroxydodecanoyl-[acyl-carrier protein] + NADP+ <=> 3-Oxododecanoyl-[acp] + NADPH + H+ (R04964, EC 1.1.1.100). Catalysed by 3-oxoacyl-[acyl-carrier protein] reductase: ABED_1865.
Step 19: (3R)-3-Hydroxydodecanoyl-[acyl-carrier protein] <=> trans-Dodec-2-enoyl-[acp]. (3R)-3-Hydroxydodecanoyl-[acyl-carrier protein] <=> trans-Dodec-2-enoyl-[acp] + H2O (R04965, EC 4.2.1.59). Catalysed by 3-hydroxyacyl-[acyl-carrier-protein] dehydratase: ABED_2026.
Step 20: trans-Dodec-2-enoyl-[acp] <=> Dodecanoyl-[acyl-carrier protein]. Dodecanoyl-[acyl-carrier protein] + NAD+ <=> trans-Dodec-2-enoyl-[acp] + NADH + H+ (R04724, EC 1.3.1.9). Catalysed by enoyl-[acyl-carrier protein] reductase I: ABED_1930. Alternatively: Dodecanoyl-[acyl-carrier protein] + NADP+ <=> trans-Dodec-2-enoyl-[acp] + NADPH + H+ (R04725, EC 1.3.1.10). Catalysed by enoyl-[acyl-carrier protein] reductase I: ABED_1930.
Step 21: Dodecanoyl-[acyl-carrier protein] + Malonyl-[acyl-carrier protein] => 3-Oxotetradecanoyl-[acp]. Dodecanoyl-[acyl-carrier protein] + Malonyl-[acyl-carrier protein] <=> 3-Oxotetradecanoyl-[acp] + CO2 + Acyl-carrier protein (R04726, EC 2.3.1.179). Catalysed by 3-oxoacyl-[acyl-carrier-protein] synthase II: ABED_1863.
Step 22: 3-Oxotetradecanoyl-[acp] <=> (3R)-3-Hydroxytetradecanoyl-[acyl-carrier protein]. (3R)-3-Hydroxytetradecanoyl-[acyl-carrier protein] + NADP+ <=> 3-Oxotetradecanoyl-[acp] + NADPH + H+ (R04566, EC 1.1.1.100). Catalysed by 3-oxoacyl-[acyl-carrier protein] reductase: ABED_1865.
Step 23: (3R)-3-Hydroxytetradecanoyl-[acyl-carrier protein] <=> trans-Tetradec-2-enoyl-[acp]. (3R)-3-Hydroxytetradecanoyl-[acyl-carrier protein] <=> trans-Tetradec-2-enoyl-[acp] + H2O (R04568, EC 4.2.1.59). Catalysed by 3-hydroxyacyl-[acyl-carrier-protein] dehydratase: ABED_2026.
Step 24: trans-Tetradec-2-enoyl-[acp] <=> Tetradecanoyl-[acp]. Tetradecanoyl-[acp] + NAD+ <=> trans-Tetradec-2-enoyl-[acp] + NADH + H+ (R04966, EC 1.3.1.9). Catalysed by enoyl-[acyl-carrier protein] reductase I: ABED_1930. Alternatively: Tetradecanoyl-[acp] + NADP+ <=> trans-Tetradec-2-enoyl-[acp] + NADPH + H+ (R04967, EC 1.3.1.10). Catalysed by enoyl-[acyl-carrier protein] reductase I: ABED_1930.
Step 25: Tetradecanoyl-[acp] + Malonyl-[acyl-carrier protein] => 3-Oxohexadecanoyl-[acp]. Tetradecanoyl-[acp] + Malonyl-[acyl-carrier protein] <=> 3-Oxohexadecanoyl-[acp] + CO2 + Acyl-carrier protein (R04968, EC 2.3.1.179). Catalysed by 3-oxoacyl-[acyl-carrier-protein] synthase II: ABED_1863.
Step 26: 3-Oxohexadecanoyl-[acp] <=> (3R)-3-Hydroxypalmitoyl-[acyl-carrier protein]. (3R)-3-Hydroxypalmitoyl-[acyl-carrier protein] + NADP+ <=> 3-Oxohexadecanoyl-[acp] + NADPH + H+ (R04543, EC 1.1.1.100). Catalysed by 3-oxoacyl-[acyl-carrier protein] reductase: ABED_1865.
Step 27: (3R)-3-Hydroxypalmitoyl-[acyl-carrier protein] <=> trans-Hexadec-2-enoyl-[acp]. (3R)-3-Hydroxypalmitoyl-[acyl-carrier protein] <=> trans-Hexadec-2-enoyl-[acp] + H2O (R04544, EC 4.2.1.59). Catalysed by 3-hydroxyacyl-[acyl-carrier-protein] dehydratase: ABED_2026.
Step 28: trans-Hexadec-2-enoyl-[acp] <=> Hexadecanoyl-[acp]. Hexadecanoyl-[acp] + NAD+ <=> trans-Hexadec-2-enoyl-[acp] + NADH + H+ (R04969, EC 1.3.1.9). Catalysed by enoyl-[acyl-carrier protein] reductase I: ABED_1930. Alternatively: Hexadecanoyl-[acp] + NADP+ <=> trans-Hexadec-2-enoyl-[acp] + NADPH + H+ (R04970, EC 1.3.1.10). Catalysed by enoyl-[acyl-carrier protein] reductase I: ABED_1930.

Reaction sequence 2 (genes listed for only part of it)
Step 1: Acetyl-CoA <=> Malonyl-CoA. ATP + Acetyl-CoA + HCO3- <=> ADP + Orthophosphate + Malonyl-CoA (R00742, EC 6.4.1.2). Catalysed by acetyl-CoA carboxylase, biotin carboxylase subunit: ABED_0041; acetyl-CoA carboxylase carboxyl transferase subunit alpha: ABED_1862; acetyl-CoA carboxylase carboxyl transferase subunit beta: ABED_0421; acetyl-CoA carboxylase biotin carboxyl carrier protein: ABED_0040.
Step 2: Malonyl-CoA => Malonyl-[acyl-carrier protein]. Malonyl-CoA + Acyl-carrier protein <=> CoA + Malonyl-[acyl-carrier protein] (R01626, EC 2.3.1.39). Catalysed by [acyl-carrier-protein] S-malonyltransferase: ABED_1471.
Step 3: From the substrate of step 1: Acetyl-CoA => Acetyl-[acyl-carrier protein]. Reaction R01624. No gene is listed for this step.
Step 4: Acetyl-[acyl-carrier protein] + Malonyl-[acyl-carrier protein] => Acetoacetyl-[acp]. Reaction R04355 (ABED_1863), as in step 1 of reaction sequence 1.
- Alternative to steps 3-4: Acetyl-CoA + Malonyl-[acyl-carrier protein] => Acetoacetyl-[acp]. Acetyl-CoA + Malonyl-[acyl-carrier protein] <=> Acetoacetyl-[acp] + CoA + CO2 (R10707, EC 2.3.1.180). Catalysed by 3-oxoacyl-[acyl-carrier-protein] synthase III: ABED_0278.

Further reactions
- Acyl-[acyl-carrier protein] + Malonyl-[acyl-carrier protein] => 3-Oxoacyl-[acyl-carrier protein]. Acyl-[acyl-carrier protein] + Malonyl-[acyl-carrier protein] <=> 3-Oxoacyl-[acyl-carrier protein] + CO2 + Acyl-carrier protein (R02768, EC 2.3.1.179). Catalysed by 3-oxoacyl-[acyl-carrier-protein] synthase II: ABED_1863.
- 3-Oxoacyl-[acyl-carrier protein] <=> (3R)-3-Hydroxyacyl-[acyl-carrier protein]. (3R)-3-Hydroxyacyl-[acyl-carrier protein] + NADP+ <=> 3-Oxoacyl-[acyl-carrier protein] + NADPH + H+ (R02767, EC 1.1.1.100). Catalysed by 3-oxoacyl-[acyl-carrier protein] reductase: ABED_1865.
- (3R)-3-Hydroxyacyl-[acyl-carrier protein] <=> trans-2,3-Dehydroacyl-[acyl-carrier protein]. (3R)-3-Hydroxyacyl-[acyl-carrier protein] <=> trans-2,3-Dehydroacyl-[acyl-carrier protein] + H2O (R10208, EC 4.2.1.59). Catalysed by 3-hydroxyacyl-[acyl-carrier-protein] dehydratase: ABED_2026.
- trans-2,3-Dehydroacyl-[acyl-carrier protein] <=> Acyl-[acyl-carrier protein]. Acyl-[acyl-carrier protein] + NAD+ <=> trans-2,3-Dehydroacyl-[acyl-carrier protein] + NADH + H+ (R01403, EC 1.3.1.9). Catalysed by enoyl-[acyl-carrier protein] reductase I: ABED_1930.
- trans-2,3-Dehydroacyl-[acyl-carrier protein] <=> Acyl-[acyl-carrier protein]. Acyl-[acyl-carrier protein] + NADP+ <=> trans-2,3-Dehydroacyl-[acyl-carrier protein] + NADPH + H+ (R01404, EC 1.3.1.10). Catalysed by enoyl-[acyl-carrier protein] reductase I: ABED_1930.
- Hexadecanoyl-[acp] + Malonyl-[acyl-carrier protein] => 3-Oxostearoyl-[acp]. Hexadecanoyl-[acp] + Malonyl-[acyl-carrier protein] <=> 3-Oxostearoyl-[acp] + Acyl-carrier protein + CO2 (R07762, EC 2.3.1.179). Catalysed by 3-oxoacyl-[acyl-carrier-protein] synthase II: ABED_1863.
- 3-Oxostearoyl-[acp] <=> (3R)-3-Hydroxyoctadecanoyl-[acyl-carrier protein]. 3-Oxostearoyl-[acp] + NADPH + H+ <=> (3R)-3-Hydroxyoctadecanoyl-[acyl-carrier protein] + NADP+ (R07763, EC 1.1.1.100). Catalysed by 3-oxoacyl-[acyl-carrier protein] reductase: ABED_1865.
- (3R)-3-Hydroxyoctadecanoyl-[acyl-carrier protein] <=> (2E)-Octadecenoyl-[acp]. (3R)-3-Hydroxyoctadecanoyl-[acyl-carrier protein] <=> (2E)-Octadecenoyl-[acp] + H2O (R07764, EC 2.3.1.-, 4.2.1.-). Catalysed by 3-hydroxyacyl-[acyl-carrier-protein] dehydratase: ABED_2026.
- (2E)-Octadecenoyl-[acp] <=> Octadecanoyl-[acyl-carrier protein]. (2E)-Octadecenoyl-[acp] + NADH + H+ <=> Octadecanoyl-[acyl-carrier protein] + NAD+ (R07765, EC 1.3.1.9). Catalysed by enoyl-[acyl-carrier protein] reductase I: ABED_1930.

Other genes on the map
- ABED_1864: acyl carrier protein [K02078]

Compounds on the reference map, across all species
Acetyl-CoA; Malonyl-CoA; Palmitoyl-CoA; Acyl-[acyl-carrier protein]; Acyl-carrier protein; Hexadecanoic acid; Malonate; Long-chain fatty acid; 3-Oxoacyl-[acyl-carrier protein]; trans-2,3-Dehydroacyl-[acyl-carrier protein]; (9Z)-Octadecenoic acid; Oleoyl-[acyl-carrier protein]; Malonyl-[acyl-carrier protein]; (3R)-3-Hydroxyacyl-[acyl-carrier protein]; Octadecanoic acid; Decanoic acid; Dodecanoic acid; Long-chain acyl-CoA; Acetyl-[acyl-carrier protein]; Octadecanoyl-[acyl-carrier protein]; cis-Dec-3-enoyl-[acp]; But-2-enoyl-[acyl-carrier protein]; (3R)-3-Hydroxybutanoyl-[acyl-carrier protein]; (3R)-3-Hydroxydecanoyl-[acyl-carrier protein]; (3R)-3-Hydroxyoctanoyl-[acyl-carrier protein]; (3R)-3-Hydroxypalmitoyl-[acyl-carrier protein]; (3R)-3-Hydroxytetradecanoyl-[acyl-carrier protein]; Dodecanoyl-[acyl-carrier protein]; Acetoacetyl-[acp]; Butyryl-[acp]; 3-Oxohexanoyl-[acp]; (3R)-3-Hydroxyhexanoyl-[acyl-carrier protein]; trans-Hex-2-enoyl-[acp]; Hexanoyl-[acp]; 3-Oxooctanoyl-[acp]; trans-Oct-2-enoyl-[acp]; Octanoyl-[acp]; 3-Oxodecanoyl-[acp]; trans-Dec-2-enoyl-[acp]; Decanoyl-[acp]; 3-Oxododecanoyl-[acp]; (3R)-3-Hydroxydodecanoyl-[acyl-carrier protein]; trans-Dodec-2-enoyl-[acp]; 3-Oxotetradecanoyl-[acp]; trans-Tetradec-2-enoyl-[acp]; Tetradecanoyl-[acp]; 3-Oxohexadecanoyl-[acp]; trans-Hexadec-2-enoyl-[acp]; Hexadecanoyl-[acp]; Octanoic acid; Tetradecanoic acid; (9Z)-Hexadecenoic acid; 3-Oxostearoyl-[acp]; (3R)-3-Hydroxyoctadecanoyl-[acyl-carrier protein]; (2E)-Octadecenoyl-[acp]; Hexadecenoyl-[acyl-carrier protein]; Long-chain acyl-[acyl-carrier protein]; n-7 Unsaturated acyl-[acyl-carrier protein]

The pathway described above: Fatty acid biosynthesis - Aliarcobacter butzleri ED-1
KEGG pathway abt00061
Class: Metabolism > Lipid metabolism

Modules complete in this genome
- Fatty acid biosynthesis, initiation (M00082)
- Fatty acid biosynthesis, elongation (M00083)

Related pathways
- Citrate cycle (TCA cycle); beta-Alanine metabolism; Glycerolipid metabolism; Glycerophospholipid metabolism; Pyruvate metabolism; Lipoic acid metabolism
